One subsystem of PlantCoreMetabolism v1.3.0 (NAMlab/PlantEd), a genome-scale metabolic model of an organism or community that the file does not name: 3 reactions.

- 2.21 H+ + NADPH + L-GLUTAMATE-5-P → L-GLUTAMATE-GAMMA-SEMIALDEHYDE_c + NADP + Pi in the cytoplasm. GLUTSEMIALDEHYDROG-RXN (EC 1.2.1.41), no gene assigned.
- L-GLUTAMATE-5-P + 2.21 H+ + NADPH → L-GLUTAMATE-GAMMA-SEMIALDEHYDE_c + NADP + Pi in the cytoplasm. GLUTSEMIALDEHYDROG-RXN (EC 1.2.1.41), no gene assigned.
- L-GLUTAMATE-5-P + 2.21 H+ + NADPH → L-GLUTAMATE-GAMMA-SEMIALDEHYDE_c + NADP + Pi in the cytoplasm. GLUTSEMIALDEHYDROG-RXN (EC 1.2.1.41), no gene assigned.

Subsystem: prolinebiosynthesis